Lipopolysaccharide Biosynthesis / Recycling in Odoribacter laneus YIT 12061
Subsystem of EMBL GEMs Odoribacter laneus YIT 12061, a genome-scale metabolic model of Odoribacter laneus YIT 12061. It holds 11 reactions and 11 genes.
The model file names no subsystems; reactions are grouped by the subsystem or pathway that their identifiers have in BiGG, VMH, KEGG or MetaCyc, so a group may be only a fragment of its pathway.

- D-Arabinose 5-phosphate + H2O + Phosphoenolpyruvate → 3-Deoxy-D-manno-octulosonate 8-phosphate + Phosphate in the cytosol. 3-deoxy -D-manno-octulosonic -acid 8-phosphate synthase (EC 2.5.1.55), encoded by WP_040611499.1.
- H2O + 3-Deoxy-D-manno-octulosonate 8-phosphate → 3-Deoxy-D-manno-2-octulosonate + Phosphate in the cytosol. 3-deoxy-manno-octulosonate-8-phosphatase (EC 3.1.3.45), encoded by HMPREF9449_RS04490 [WP_009136049_1].
- CTP + 3-Deoxy-D-manno-2-octulosonate → CMP-3-deoxy-D-manno-octulosonate + Diphosphate in the cytosol. 3-deoxy-manno-octulosonate cytidylyltransferase (EC 2.7.7.38), encoded by kdsB [WP_009137894_1].
- CMP-3-deoxy-D-manno-octulosonate + 2,3,2'3'-Tetrakis(beta-hydroxymyristoyl)-D-glucosaminyl-1,6-beta-D-glucosamine 1,4'-bisphosphate → CMP + H+ + KDO-lipid IV(A) in the cytosol. 3-deoxy-D-manno-octulosonic acid transferase (EC 2.4.99.12), encoded by HMPREF9449_RS12770 [WP_009137679_1].
- CMP-3-deoxy-D-manno-octulosonate + KDO-lipid IV(A) → CMP + H+ + KDO(2)-lipid IV(A) in the cytosol. 3-deoxy-D-manno-octulosonic acid transferase (EC 2.4.99.13), encoded by HMPREF9449_RS12770 [WP_009137679_1].
- (R)-3-Hydroxytetradecanoyl-[acyl-carrier protein] + UDP-N-acetyl-D-glucosamine ⇌ Acyl carrier protein + UDP-3-O-(3-hydroxytetradecanoyl)-N-acetylglucosamine in the cytosol. UDP-N-acetylglucosamine acyltransferase (EC 2.3.1.129), encoded by lpxA [WP_009137048_1] or lpxA [WP_009138009_1] or (lpxA [WP_009137048_1] and HMPREF9449_RS13210 [WP_009137766_1]).
- H2O + UDP-3-O-(3-hydroxytetradecanoyl)-N-acetylglucosamine → Acetate + UDP-3-O-(3-hydroxytetradecanoyl)-D-glucosamine in the cytosol. UDP-3-O-acetylglucosamine deacetylase (EC 3.5.1.108), encoded by HMPREF9449_RS14440 [WP_009138010_1].
- (R)-3-Hydroxytetradecanoyl-[acyl-carrier protein] + UDP-3-O-(3-hydroxytetradecanoyl)-D-glucosamine → Acyl carrier protein + H+ + UDP-2,3-bis(3-hydroxytetradecanoyl)glucosamine in the cytosol. UDP-3-O-(3-hydroxymyristoyl)glucosamine acyltransferase (EC 2.3.1.191), encoded by lpxD [WP_009138011_1].
- 2,3-Bis(3-hydroxytetradecanoyl)-beta-D-glucosaminyl 1-phosphate + UDP-2,3-bis(3-hydroxytetradecanoyl)glucosamine → H+ + Lipid A Disaccharide + UDP in the cytosol. Lipid A disaccaride synthase (EC 2.4.1.182), encoded by lpxB [WP_009138063_1].
- ATP + Lipid A Disaccharide → ADP + H+ + 2,3,2'3'-Tetrakis(beta-hydroxymyristoyl)-D-glucosaminyl-1,6-beta-D-glucosamine 1,4'-bisphosphate in the cytosol. Tetraacyldisaccharide 4'kinase (EC 2.7.1.130), encoded by lpxK [WP_040611940_1].
- H2O + UDP-2,3-bis(3-hydroxytetradecanoyl)glucosamine → 2 H+ + 2,3-Bis(3-hydroxytetradecanoyl)-beta-D-glucosaminyl 1-phosphate + UMP in the cytosol. UDP-sugar hydrolase (EC 3.6.1.54), encoded by HMPREF9449_RS13300 [WP_009137782_1].